One subsystem of Bacteroides sp. 4_3_47FAA (cgj-tang/MAMBO_MCMC_run), a genome-scale metabolic model of Bacteroides sp.: 3 reactions and 3 genes.
The model file names no subsystems; reactions are grouped by the subsystem or pathway that their identifiers have in BiGG, VMH, KEGG or MetaCyc, so a group may be only a fragment of its pathway.

- L-Ribulose 5-phosphate <=> L-Xylulose 5-phosphate in the cytosol. L-ribulose-5-phosphate 3-epimerase (EC 5.1.3.22, 5.-.-.-), encoded by 457394.3.peg.1451 [g598].
- ATP + L-xylulose <=> ADP + proton + L-Xylulose 1-phosphate in the cytosol. Rhamnulokinase (EC 2.7.1.5), encoded by 0000000.0.peg.1774 [g605].
- Water + 2 Nicotinamide adenine dinucleotide + UDPglucose <=> 3 proton + 2 Nicotinamide adenine dinucleotide - reduced + UDP-D-glucuronate in the cytosol. UDPglucoseNAD+ oxidoreductase (EC 1.1.1.22), encoded by 0000000.0.peg.3444 [g696].

Genes: 457394.3.peg.1451, 0000000.0.peg.1774, 0000000.0.peg.3444

Subsystem: Pentose and glucuronate interconversions